model with BCC7051 biomass (nachonase/corOryzae): Sphingolipid biosynthesis
Organism: an organism or community that the file does not name
44 reactions and 62 genes.

1. palmitoyl-CoA:L-serine C-palmitoyltransferase (decarboxylating) (r0259), EC 2.3.1.50
   palmitoyl-coa + l-serine → co2 + CoA + 3-dehydrosphinganine  (cytosol)
   Genes: OAory_01049610 or OAory_01052110 or OAory_01105390
   Note: Included by getModelFromHomology

2. sphinganine:NADP+ 3-oxidoreductase (r0260), EC 1.1.1.102
   nadph + 3-dehydrosphinganine → nadp(+) + sphinganine  (cytosol)
   Genes: OAory_01104820
   Note: Included by getModelFromHomology

3. sphingosine hydroxylase/ syringomycin response protein 2 (r0261)
   nadph + o2 + sphinganine → nadp(+) + phytosphingosine  (cytosol)
   Genes: OAory_01005410
   Note: Included by getModelFromHomology

4. ceramide synthase (r0267)
   phytosphingosine + stearoyl-coa → CoA + cerebrin  (cytosol)
   Genes: OAory_01024690
   Note: Included by getModelFromHomology

5. IPC synthase, mannosyl diphosphorylinositol ceramide synthase (r0284)
   1-phosphatidyl-1d-myo-inositols + cerebrin → inositol phosphorylceramide  (cytosol)
   Genes: OAory_01062220
   Note: Included by getModelFromHomology

6. 2-hydroxyacylsphingosine 1-beta-galactosyltransferase (r0277)
   udp-d-galactose + cerebrin → udp + galactosylceramide  (cytosol)
   Genes: OAory_01017620 or OAory_01026580 or OAory_01030190 or OAory_01039940 or OAory_01041390 or OAory_01042950 or OAory_01048330 or OAory_01052120 or OAory_01056980 or OAory_01069410 or OAory_01074820 or OAory_01076240 or OAory_01083290 or OAory_01091680 or OAory_01107770 or OAory_01109300
   Note: Included by getModelFromHomology

7. ceramide synthase (r0268)
   phytosphingosine + oleoyl-coa → CoA + cerebrin  (cytosol)
   Genes: OAory_01024690
   Note: Included by getModelFromHomology

8. Delta8-fatty-acid desaturase (wv_R00825)
   nadph + o2 + phytosphingosine → 2 h2o + nadp(+) + delta8-phytosphingenine  (cytosol)
   Genes: OAory_01021180 or OAory_01045170 or OAory_01091420
   Note: Included by getModelFromHomology

9. succinate-semialdehyde:NADP+ oxidoreductase (mfp_0017)
   h2o + nadp(+) + succinate semialdehyde → h(+) (energy metabolism) + nadph + succinate  (cytosol)
   Genes: OAory_01002380 or OAory_01028820 or OAory_01052410 or OAory_01100250
   Note: Included by getModelFromHomology

10. sphinganine,ferrocytochrome b5:oxygen oxidoreductase (C4-hydroxylating) (mfp_0003)
   2 ferrocytochrome b5 + 2 h(+) (energy metabolism) + o2 + sphinganine ⇌ 2 ferricytochrome b5 + h2o + phytosphingosine  (cytosol)
   Genes: OAory_01005410 or OAory_01030100
   Note: Included by getModelFromHomology

11. Phytoceramide amidohydrolase (mfp_0004)
   h2o + phytoceramide ⇌ phytosphingosine + fatty acid  (cytosol)
   Genes: OAory_01038100 or OAory_01110970
   Note: Included by getModelFromHomology

12. dihydroceramide,ferrocytochrome b5:oxygen oxidoreductase (4,5-dehydrogenating) (mfp_0020)
   dihydroceramide + 2 ferrocytochrome b5 + 2 h(+) (energy metabolism) + o2 → n-acylsphingosine + 2 ferricytochrome b5 + 2 h2o  (cytosol)
   Genes: OAory_01030100
   Note: Included by getModelFromHomology

13. N-Acylsphingosine amidohydrolase (R01494_c)
   n-acylsphingosine + h2o → sphingosine + fatty acid  (cytosol)
   Genes: OAory_01038100 or OAory_01110970
   Note: Included by getModelFromHomology

14. Sphinganine:NADP+ 3-oxidoreductase (mfp_0023)
   nadph + 3-dehydrosphinganine ⇌ nadp(+) + C16 Sphinganine  (cytosol)
   Genes: OAory_01104820
   Note: Included by getModelFromHomology

15. ceramide synthase (r0272)
   stearoyl-coa + sphinganine → CoA + cerebrin  (cytosol)
   Genes: OAory_01024690
   Note: Included by getModelFromHomology

16. ceramide synthase (r0273)
   sphinganine + oleoyl-coa → CoA + cerebrin  (cytosol)
   Genes: OAory_01024690
   Note: Included by getModelFromHomology

17. ceramide synthase (r0280)
   stearoyl-coa + sphinganine → CoA + cerebroside  (cytosol)
   Genes: OAory_01024690
   Note: Included by getModelFromHomology

18. 2-hydroxyacylsphingosine 1-beta-glucosyltransferase (r0281)
   cerebroside + udp-glucose → udp + glucocerebroside  (cytosol)
   Genes: OAory_01096980
   Note: Included by getModelFromHomology

19. ceramide synthase (r0282)
   sphinganine + oleoyl-coa → CoA + cerebroside  (cytosol)
   Genes: OAory_01024690
   Note: Included by getModelFromHomology

20. acyl-CoA:sphingosine N-acyltransferase (R06517_c)
   acyl-coa + sphinganine → CoA + dihydroceramide  (cytosol)
   Genes: OAory_01024690 or OAory_01030700
   Note: Included by getModelFromHomology

21. Sphingolipid delta-4 desaturase (wv_R00819)
   sphinganine → phytosphingosine  (cytosol)
   Genes: OAory_01030100
   Note: Included by getModelFromHomology

22. fad[c] + sphinganine[c] => fadh2[c] + sphingosine[c] (mfp_0024)
   sphinganine → sphingosine  (cytosol)
   Note: additional rxns from iPC1469 model

23. serine C-palmitoyltransferase (r0262)
   l-serine + stearoyl-coa → co2 + CoA + 3-dehydrosphinganine  (cytosol)
   Genes: OAory_01049610 or OAory_01052110 or OAory_01105390
   Note: Included by getModelFromHomology

24. serine C-palmitoyltransferase (r0265)
   l-serine + heptadecenoyl-coa → co2 + CoA + 3-dehydrosphinganine  (cytosol)
   Genes: OAory_01049610 or OAory_01052110 or OAory_01105390
   Note: Included by getModelFromHomology

25. galactosyltransferase (r0287)
   udp-d-galactose + di-mannosyl-inositol-p-ceramide → udp + galactosyl-dimannosyl-inositol-p-ceramide  (cytosol)
   Genes: OAory_01015900
   Note: Included by getModelFromHomology

26. galactosyltransferase (r0288)
   udp-d-galactose + galactosyl-dimannosyl-inositol-p-ceramide → udp + digalactosyl-dimannosyl-inositol-p-ceramide  (cytosol)
   Genes: OAory_01015900
   Note: Included by getModelFromHomology

27. galactosyltransferase (r0289)
   udp-d-galactose + digalactosyl-dimannosyl-inositol-p-ceramide → udp + trigalactosyldimannosylinositol-p-ceramide  (cytosol)
   Genes: OAory_01015900
   Note: Included by getModelFromHomology

28. CDP-diacylglycerol:myo-inositol 3-phosphatidyltransferase (r0258), EC 2.7.8.11
   cdp-diacylglycerol + myo-inositol → cmp + 1-phosphatidyl-1d-myo-inositols  (cytosol)
   Genes: OAory_01004420
   Note: Included by getModelFromHomology

29. 3-sn-phosphatidate phosphohydrolase (mfp_0002)
   h2o + sphinganine 1-phosphate → diphosphate + sphinganine  (cytosol)
   Genes: OAory_01066990
   Note: Included by getModelFromHomology

30. Phospholipid:1,2-diacyl-sn-glycerol O-acyltransferase (mfp_0005)
   1,2-diacyl-sn-glycerol + phospholipids ⇌ triacylglycerol + lysophospholipid  (cytosol)
   Genes: OAory_01062240
   Note: Included by getModelFromHomology

31. acyl-ACP:sn-glycerol-3-phosphate 1-O-acyltransferase (mfp_0008)
   glycerol 3-phosphate + acyl-[acp] → 1-acyl-sn-glycerol 3-phosphate + acyl-carrier protein  (cytosol)
   Genes: OAory_01021230 or OAory_01057440
   Note: Included by getModelFromHomology

32. acyl-CoA:sn-glycerol-3-phosphate 1-O-acyltransferase (mfp_0007)
   acyl-coa + glycerol 3-phosphate ⇌ 1-acyl-sn-glycerol 3-phosphate + CoA  (cytosol)
   Genes: OAory_01021230 or OAory_01057440
   Note: Included by getModelFromHomology

33. acyl-CoA:1-acyl-sn-glycerol-3-phosphate 2-O-acyltransferase (mfp_0018)
   1-acyl-sn-glycerol 3-phosphate + acyl-coa → CoA + phosphatidate  (cytosol)
   Genes: OAory_01014740 or OAory_01023760 or OAory_01028520 or OAory_01094180
   Note: Included by getModelFromHomology

34. Deoxyguanosine:orthophosphate ribosyltransferase (mfp_0009)
   deoxyguanosine + diphosphate → 2-deoxy-d-ribose 1-phosphate + guanine  (cytosol)
   Genes: OAory_01110130
   Note: Included by getModelFromHomology

35. guanosine:phosphate alpha-D-ribosyltransferase (mfp_0010)
   guanosine + diphosphate ⇌ guanine + d-ribose 1-phosphate  (cytosol)
   Genes: OAory_01110130
   Note: Included by getModelFromHomology

36. adenosine:phosphate alpha-D-ribosyltransferase (mfp_0011)
   adenosine + diphosphate ⇌ adenine + d-ribose 1-phosphate  (cytosol)
   Genes: OAory_01110130
   Note: Included by getModelFromHomology

37. adenosine 5'-monophosphate phosphohydrolase (mfp_0013)
   amp + h2o ⇌ adenosine + diphosphate  (cytosol)
   Genes: OAory_01047480
   Note: Included by getModelFromHomology

38. beta-D-Glucosyl-2-coumarinate glucohydrolase (mfp_0015)
   cis-beta-d-glucosyl-2-hydroxycinnamate + h2o → d-glucose + cis-2-hydroxycinnamate  (cytosol)
   Genes: OAory_01016370 or OAory_01021280 or OAory_01038420 or OAory_01045090 or OAory_01049110 or OAory_01050680 or OAory_01053930 or OAory_01074110 or OAory_01086920 or OAory_01103780 or OAory_01110140 or OAory_01111660
   Note: Included by getModelFromHomology

39. succinate-semialdehyde:NAD+ oxidoreductase (mfp_0016)
   h2o + nad(+) + succinate semialdehyde → h(+) (energy metabolism) + nadh + succinate  (cytosol)
   Genes: OAory_01002380 or OAory_01028820 or OAory_01052410 or OAory_01100250
   Note: Included by getModelFromHomology

40. Sphingomyelin cholinephosphohydrolase (mfp_0021)
   h2o + sphingomyelin → n-acylsphingosine + choline phosphate  (cytosol)
   Genes: OAory_01030340
   Note: Included by getModelFromHomology

41. Acyl-CoA:cholesterol O-acyltransferase (R01461)
   CoA + cholesterol ester → acyl-coa + cholesterol  (cytosol)
   Genes: OAory_01049650
   Note: Included by getModelFromHomology

42. acyl-CoA:1,2-diacyl-sn-glycerol O-acyltransferase (mfp_0006)
   1,2-diacyl-sn-glycerol + acyl-coa → CoA + triacylglycerol  (cytosol)
   Genes: OAory_01094370
   Note: Included by getModelFromHomology

43. monolysocardiolipin acyltransferase [EC:2.3.1.-] (R09037)
   acyl-coa + monolysocardiolipin → cardiolipin + CoA  (cytosol)
   Note: additional rxns from iPC1469 model

44. Very-long-chain (3R)-3-hydroxyacyl-CoA dehydratase (R07760)
   3-Hydroxyoctadecanoyl-CoA → h2o + (2e)-octadecenoyl-coa  (cytosol)
   Note: additional rxns from iPC1469 model

Genes: OAory_01049610, OAory_01052110, OAory_01105390, OAory_01104820, OAory_01005410, OAory_01024690, OAory_01096980, OAory_01062220, OAory_01015900, OAory_01004420, OAory_01017620, OAory_01026580, OAory_01030190, OAory_01039940, OAory_01041390, OAory_01042950, OAory_01048330, OAory_01052120, OAory_01056980, OAory_01069410, OAory_01074820, OAory_01076240, OAory_01083290, OAory_01091680, OAory_01107770, OAory_01109300, OAory_01038100, OAory_01110970, OAory_01030700, OAory_01021180, OAory_01045170, OAory_01091420, OAory_01030100, OAory_01066990, OAory_01062240, OAory_01094370, OAory_01021230, OAory_01057440, OAory_01110130, OAory_01047480, OAory_01016370, OAory_01021280, OAory_01038420, OAory_01045090, OAory_01049110, OAory_01050680, OAory_01053930, OAory_01074110, OAory_01086920, OAory_01103780, OAory_01110140, OAory_01111660, OAory_01002380, OAory_01028820, OAory_01052410, OAory_01100250, OAory_01014740, OAory_01023760, OAory_01028520, OAory_01094180, OAory_01030340, OAory_01049650